AGORA2 Lactobacillus gasseri SJ 9E US, a genome-scale metabolic model of Lactobacillus gasseri SJ 9E US: subsystems with one or two reactions
Reactions are grouped by the subsystem they have in other AGORA2 strains.

Benzoate degradation
1. 4-oxalocrotonate tautomerase (2HMCOXT), EC 5.3.2.6
   2-Hydroxymuconate <=> 4-Oxalocrotonate  (cytoplasm)
   Genes: WP_003647546.1 or HMPREF0516_RS00820
2. 4-carboxymuconolactone decarboxylase (CMLDC), EC 4.1.1.44
   2-Carboxy-2,5-dihydro-5-oxofuran-2-acetate + H+ => 5-Oxo-4,5-dihydrofuran-2-acetate + CO2  (cytoplasm)
   Genes: HMPREF0516_RS04670

Aminobenzoate degradation
1. 4-Nitrophenyl phosphate phosphohydrolase (4NTPPH2), EC 3.1.3.1, 3.1.3.2, 3.1.3.41
   4-nitrophenyl phosphate(2-) + H2O => H+ + phosphate + 4-Hydroxynitrobenzene, p-Nitrophenol  (cytoplasm)
   Genes: WP_003647428.1 or WP_003652062.1 or WP_003646945.1

Atrazine degradation
1. biuret amidohydrolase (BUAMDH)
   Biuret + H2O <=> Allophanate + Ammonium  (cytoplasm)
   Genes: HMPREF0516_RS07075 or WP_003648160.1 or HMPREF0516_RS02990 or WP_003647123.1
2. Biuret amidohydrolase (BURTADH)
   Biuret + H2O + H+ <=> CO2 + Ammonium + Urea  (cytoplasm)
   Genes: WP_003647123.1 or HMPREF0516_RS02990 or HMPREF0516_RS07075 or WP_003648160.1

C5-branched dibasic acid metabolism
1. (3S)-citryl-CoA oxaloacetate-lyase (acetyl-CoA-forming) (CCOAOAAL)
   (3S)-Citryl-CoA <=> Acetyl-CoA + H+ + Oxaloacetate  (cytoplasm)
   Genes: WP_003646933.1
2. methyloxaloacetate carboxy-lyase (2-oxobutanoate-forming) (MOACL)
   2-Oxobutanoate + CO2 <=> H+ + Methyloxaloacetate  (cytoplasm)
   Genes: WP_003647270.1 or HMPREF0516_RS02265

Ascorbate and aldarate metabolism
1. galactarate dehydratase (GALCTD), EC 4.2.1.42
   D-Galactarate => 5-Dehydro-4-deoxy-D-glucarate + H2O  (cytoplasm)
   Genes: WP_003647166.1 or HMPREF0516_RS02760

tRNA Charging
1. glutamyl-tRNA reductase (GLUTRR), EC 1.2.1.70
   L-Glutamyl-tRNA(Glu) + H+ + NADPH => L-Glutamate 1-semialdehyde + NADP+ + tRNA (Glu)  (cytoplasm)
2. Glutamyl-tRNA synthetase (GLUTRS), EC 6.1.1.17
   ATP + L-glutamate + tRNA (Glu) => AMP + L-Glutamyl-tRNA(Glu) + Diphosphate  (cytoplasm)
   Genes: HMPREF0516_RS05285

Geraniol degradation
1. geranial:NAD+ oxidoreductase (GRNLOR)
   H2O + NAD+ + trans-Citral <=> Geranic acid + 2 H+ + NADH  (cytoplasm)
   Genes: HMPREF0516_RS02480 or WP_003647227.1

Histidine metabolism
1. Histidine Decarboxylase (HISDC), EC 4.1.1.22, 4.1.1.28
   H+ + L-histidine => CO2 + Histamine  (cytoplasm)
   Genes: WP_003647219.1 or HMPREF0516_RS02510
2. N-Formyl-L-aspartate amidohydrolase (NFASPAH)
   H2O + N-Formyl-L-aspartate <=> L-aspartate + Formate  (cytoplasm)
   Genes: HMPREF0516_RS08285 or HMPREF0516_RS02515

Bile acid synthesis
1. Propanoyl Coenzyme A C-Acyltransferase cytosolic (HMR_1710c)
   3a,7a-Dihydroxy-5b-24-oxocholestanoyl-CoA + CoA => chenodeoxycholoyl coenzyme a + Propanoyl-CoA  (cytoplasm)
   Genes: HMPREF0516_RS02085
2. Alcohol Dehydrogenase Bile Acid Biosynthesis (r0739)
   NAD+ + 5beta-cholestane-3alpha,7alpha,26-triol <=> H+ + NADH + 3alpha,7alpha-dihydroxy-5beta-cholestan-26-al  (cytoplasm)
   Genes: HMPREF0516_RS08325 or HMPREF0516_RS04680 or WP_035426686.1

Inositol phosphate metabolism
1. ATP:1D-Myo-Inositol-1, 3, 4, 6-Tetrakisphosphate 5-Phosphotransferase (HMR_6568), EC 2.7.1.140
   ATP + myo-inositol 1,3,4,6-tetrakisphosphate(8-) => ADP + H+ + myo-inositol 1,3,4,5,6-pentakisphosphate(10-)  (cytoplasm)
   Genes: HMPREF0516_RS06155 or HMPREF0516_RS06220

Biosynthesis of siderophore group nonribosomal peptides
1. isochorismatase (ICHORT), EC 3.3.2.1
   H2O + Isochorismate => 2,3-Dihydro-2,3-dihydroxybenzoate + Pyruvate  (cytoplasm)
   Genes: WP_021315006.1 or WP_003647218.1

Lipopolysaccharide biosynthesis
1. 3-deoxy-manno-octulosonate cytidylyltransferase (KDOCT2), EC 2.7.7.38
   CTP + 3-Deoxy-D-manno-2-octulosonate => CMP-3-deoxy-D-manno-octulosonate + Diphosphate  (cytoplasm)
   Genes: HMPREF0516_RS01145 or WP_003647485.1
2. dTDP-4-dehydrorhamnose reductase, reversible (TDPDRRr), EC 1.1.1.133
   dTDP-4-dehydro-6-deoxy-L-mannose(2-) + H+ + NADPH <=> dTDP-L-rhamnose + NADP+  (cytoplasm)
   Genes: HMPREF0516_RS02745 or HMPREF0516_RS02745

Histone phosphorylation
1. [Protein]-L-serine epimerase (LSERE)
   Protein serine <=> [Protein]-D-serine  (cytoplasm)
   Genes: HMPREF0516_RS04830 or WP_003647711.1
2. ATP:protein-L-histidine N(pi)-phosphotransferase (PHPT)
   ATP + Protein histidine => ADP + H+ + Protein N-pros-phosphohistidine  (cytoplasm)
   Genes: WP_003647049.1 or HMPREF0516_RS04820 or HMPREF0516_RS03405 or WP_003647709.1

Limonene and pinene degradation
1. cis-2-Methyl-5-isopropylhexa-2,5-dienal dehydrogenase (MIPHDDH)
   cis-2-Methyl-5-isopropylhexa-2,5-dienal + H2O + NAD+ <=> cis-2-Methyl-5-isopropylhexa-2,5-dienoic acid + 2 H+ + NADH  (cytoplasm)
   Genes: HMPREF0516_RS02480 or WP_003647227.1
2. trans-2-Methyl-5-isopropylhexa-2,5-dienal dehydrogenase (TMIPHDH)
   H2O + NAD+ + trans-2-Methyl-5-isopropylhexa-2,5-dienal <=> 2 H+ + NADH + trans-2-Methyl-5-isopropylhexa-2,5-dienoic acid  (cytoplasm)
   Genes: WP_003647227.1 or HMPREF0516_RS02480

Unassigned
1. Oxaloacetate Decarboxylase (OAADC), EC 1.1.1.38, 1.1.1.40, 4.1.1.-, 4.1.1.3
   H+ + Oxaloacetate => CO2 + Pyruvate  (cytoplasm)
   Genes: WP_003647270.1 or HMPREF0516_RS02265
2. ATP:(R)-Glycerate 3-Phosphotransferase Ec:2.7.1.31 (r0339)
   ATP + D-glycerate => 3-Phospho-D-glycerate + ADP + H+  (cytoplasm)
   Genes: HMPREF0516_RS05230 or WP_003656600.1 or WP_003647548.1 or HMPREF0516_RS00810

Cyanoamino acid metabolism
1. (Z)-phenylacetaldehyde-oxime hydro-lyase (PACALDOHL)
   (Z)-Phenylacetaldehyde oxime <=> Benzyl cyanide + H2O  (cytoplasm)
   Genes: HMPREF0516_RS05635 or WP_003647847.1

Oxidative phosphorylation
1. Inorganic Diphosphatase (PPA), EC 3.6.1.1
   H2O + Diphosphate => H+ + 2 phosphate  (cytoplasm)
   Genes: WP_003647301.1 or HMPREF0516_RS02110

Isoquinoline alkaloid biosynthesis
1. (R)-reticuline:NADP+ oxidoreductase (RTCLNOR)
   1,2-Dehydroreticulinium + NADPH <=> NADP+ + (R)-Reticuline  (cytoplasm)
   Genes: HMPREF0516_RS01930
2. S-Adenosyl-L-methionine:unsaturated-phospholipid methyltransferase (SALMMT)
   S-Adenosyl-L-methionine + Phospholipid olefinic fatty acid <=> S-Adenosyl-L-homocysteine + H+ + Phospholipid methylene fatty acid  (cytoplasm)
   Genes: HMPREF0516_RS06695

Selenoamino acid metabolism
1. Se-Adenosylselenohomocysteine Hydrolase (SEAHCYSHYD), EC 3.3.1.1
   H2O + Se-Adenosylselenohomocysteine => Adenosine + Selenohomocysteine  (cytoplasm)
   Genes: WP_021315006.1 or WP_003647218.1

ROS detoxification
1. hydrogen peroxide reductase (thioredoxin) (THIORDXi), EC 1.11.1.7
   Hydrogen peroxide + Reduced thioredoxin => 2 H2O + Oxidized thioredoxin  (cytoplasm)
   Genes: HMPREF0516_RS04840

CoA catabolism
1. ATP:Pantothenate 4-Phosphotransferase (r0679), EC 2.7.1.33
   N-[(R)-pantothenoyl]-L-cysteinate + ATP <=> N-((R)-4-Phosphopantothenoyl)-L-cysteine + ADP + H+  (cytoplasm)
   Genes: HMPREF0516_RS07965